pyrimidine deoxyribonucleotides biosynthesis from CTP in an organism or community that the file does not name
Subsystem of GCA_001077535.2 (dienerlab/2026_strain_course), a genome-scale metabolic model of an organism or community that the file does not name. It holds 39 reactions and 16 genes.

reaction | equation | compartment | EC | gene rule | PMID
ATP phosphohydrolase (protein-secreting) | H2O + ATP → Phosphate + H+ + ADP | cytosol | 7.1.2.2 | CP011968_1_2856 or CP011968_1_3393 or CP011968_1_2414 or CP011968_1_2852 or CP011968_1_3335 or CP011968_1_3454 or CP011968_1_993 | -
ATP:2'-deoxy-5-hydroxymethylcytidine-5'-diphosphate phosphotransferase | ATP + 2'-Deoxy-5-hydroxymethylcytidine-5'-diphosphate ⇌ ADP + 2'-Deoxy-5-hydroxymethylcytidine-5'-triphosphate | cytosol | 2.7.4.6 | CP011968_1_99 | -
ATP:5-hydroxymethyldeoxycytidylate phosphotransferase | ADP + 2'-Deoxy-5-hydroxymethylcytidine-5'-diphosphate ⇌ H+ + ATP + 5-Hydroxymethyldeoxycytidylate | cytosol | 2.7.4.12, 2.7.4.13, 2.7.4.9 | - | -
ATP:UDP phosphotransferase | ATP + UDP ⇌ ADP + UTP | cytosol | 2.7.4.6 | CP011968_1_99 | -
UTP phosphohydrolase | H2O + UTP → Phosphate + H+ + UDP | cytosol | 3.6.1.15 | - | -
ATP:GDP phosphotransferase | ATP + GDP ⇌ ADP + GTP | cytosol | 2.7.4.6 | CP011968_1_99 | -
GTP phosphohydrolase (vesicle-releasing) | H2O + GTP → Phosphate + H+ + GDP | cytosol | 3.6.1.15 | - | -
Thiamin diphosphate phosphohydrolase | H2O + TPP → Phosphate + 2 H+ + Thiamine phosphate | cytosol | 3.6.1.15 | - | -
ATP:(d)GMP phosphotransferase | H+ + ATP + dGMP ⇌ ADP + dGDP | cytosol | 2.7.4.8 | CP011968_1_2547 | -
ATP:dGDP phosphotransferase | ATP + dGDP ⇌ ADP + dGTP | cytosol | 2.7.4.6 | CP011968_1_99 | -
nucleoside triphosphate phosphohydrolase | H2O + dGTP → Phosphate + H+ + dGDP | cytosol | 3.6.1.15 | - | -
ATP:dTMP phosphotransferase | H+ + ATP + dTMP ⇌ ADP + dTDP | cytosol | 2.7.4.12, 2.7.4.13, 2.7.4.9 | - | -
ATP:dTDP phosphotransferase | ATP + dTDP ⇌ ADP + TTP | cytosol | 2.7.4.6 | CP011968_1_99 | -
NUCLEOSIDE-TRIPHOSPHATASE-RXN | H2O + TTP → Phosphate + H+ + dTDP | cytosol | 3.6.1.15 | - | -
ATP:deoxynucleoside-phosphate phosphotransferase | ATP + Deoxynucleoside phosphate ⇌ ADP + Deoxynucleoside diphosphate | cytosol | 2.7.4.25, 2.7.4.14, 2.7.4.13 | CP011968_1_1801 | -
nucleoside-triphosphatase (XTP) | H2O + XTP → Phosphate + H+ + XDP | cytosol | 3.6.1.15 | - | -
dCMP deaminase (CMP) | H2O + H+ + CMP → NH3 + UMP | cytosol | 3.5.4.12 | CP011968_1_1838 or CP011968_1_3400 | -
ATP:nucleoside-diphosphate phosphotransferase | ATP + NDP ⇌ ADP + NTP | cytosol | 2.7.4.6 | CP011968_1_99 | -
NTP phosphohydrolase | H2O + NTP → Phosphate + H+ + NDP | cytosol | 3.6.1.15 | - | -
CTP phosphohydrolase | H2O + CTP → Phosphate + H+ + CDP | cytosol | 3.6.1.15 | - | -
ATP:CDP phosphotransferase | ATP + CDP ⇌ ADP + CTP | cytosol | 2.7.4.6 | CP011968_1_99 | -
2'-Deoxycytidine diphosphate:oxidized-thioredoxin 2'-oxidoreductase | CDP + trdrd → H2O + dCDP + trdox | cytosol | 1.17.4.1 | CP011968_1_2895 and CP011968_1_2896 | -
dCDP nucleotidohydrolase | H2O + dCDP → Phosphate + 2 H+ + dCMP | cytosol | 3.6.1.9, 3.6.1.12, 3.6.1.65 | CP011968_1_1089 or CP011968_1_3422 | -
dCMP aminohydrolase | H2O + H+ + dCMP → NH3 + dUMP | cytosol | 3.5.4.12 | CP011968_1_1838 or CP011968_1_3400 | -
ATP:dUMP phosphotransferase | H+ + ATP + dUMP ⇌ ADP + dUDP | cytosol | 2.7.4.12, 2.7.4.13, 2.7.4.9 | - | -
ATP:dUDP phosphotransferase | ATP + dUDP ⇌ ADP + dUTP | cytosol | 2.7.4.6 | CP011968_1_99 | -
dUTP nucleotidohydrolase | H2O + dUTP → Phosphate + H+ + dUDP | cytosol | 3.6.1.15 | - | -
ATP:dCDP phosphotransferase | ATP + dCDP ⇌ ADP + dCTP | cytosol | 2.7.4.6 | CP011968_1_99 | -
nucleoside triphosphate phosphohydrolase | H2O + dCTP → Phosphate + H+ + dCDP | cytosol | 3.6.1.15 | - | -
2'-Deoxyribonucleoside diphosphate:oxidized-thioredoxin 2'-oxidoreductase | H2O + trdox + 2'-Deoxyribonucleoside diphosphate ⇌ trdrd + Ribonucleoside diphosphate | cytosol | 1.17.4.1 | CP011968_1_2895 and CP011968_1_2896 | -
2'-Deoxyadenosine 5'-diphosphate:oxidized-thioredoxin 2'-oxidoreductase | ADP + trdrd → H2O + dADP + trdox | cytosol | 1.17.4.1 | CP011968_1_2895 and CP011968_1_2896 | -
ATP:dADP phosphotransferase | ATP + dADP ⇌ ADP + dATP | cytosol | 2.7.4.6 | CP011968_1_99 | -
nucleoside triphosphate phosphohydrolase | H2O + dATP → Phosphate + H+ + dADP | cytosol | 3.6.1.15 | - | -
2'-Deoxyguanosine 5'-diphosphate:oxidized-thioredoxin 2'-oxidoreductase | GDP + trdrd → H2O + dGDP + trdox | cytosol | 1.17.4.1 | CP011968_1_2895 and CP011968_1_2896 | -
2'-Deoxyuridine 5'-diphosphate:oxidized-thioredoxin 2'-oxidoreductase | UDP + trdrd → H2O + dUDP + trdox | cytosol | 1.17.4.1 | CP011968_1_2895 and CP011968_1_2896 | -
ITP phosphohydrolase | H2O + ITP → Phosphate + H+ + IDP | cytosol | 3.6.1.15 | - | -
ATP:IDP phosphotransferase | ATP + IDP ⇌ ADP + ITP | cytosol | 2.7.4.6 | CP011968_1_99 | -
ATP:dIDP phosphotransferase | ATP + dIDP ⇌ ADP + dITP | cytosol | 2.7.4.6 | CP011968_1_99 | -
nucleoside-triphosphatase (dITP) | H2O + dITP → Phosphate + H+ + dIDP | cytosol | 3.6.1.15 | - | -

Genes: CP011968_1_2856, CP011968_1_3393, CP011968_1_2414, CP011968_1_2852, CP011968_1_3335, CP011968_1_3454, CP011968_1_993, CP011968_1_99, CP011968_1_1838, CP011968_1_3400, CP011968_1_1089, CP011968_1_3422, CP011968_1_2547, CP011968_1_2895, CP011968_1_2896, CP011968_1_1801